NT5020 (franciscozorrilla/melanie_screen_GEMs): Folate Metabolism
Organism: an organism or community that the file does not name
14 reactions and 14 genes.
The model file names no subsystems; reactions are grouped by the subsystem or pathway that their identifiers have in BiGG, VMH, KEGG or MetaCyc, so a group may be only a fragment of its pathway.

- 7,8-Dihydrofolate + Nicotinamide adenine dinucleotide phosphate <=> Nicotinamide adenine dinucleotide phosphate - reduced + Folate in the cytosol. Dihydrofolate reductase, encoded by NC_014371_1_408.
- 2 H+ + 5forthf c => 5,10-Methenyltetrahydrofolate + Ammonium in the cytosol. Formimidoyltransferase cyclodeaminase reversible (EC 4.3.1.4), no gene assigned.
- H2O + 5,10-Methenyltetrahydrofolate <=> 10-Formyltetrahydrofolate + H+ in the cytosol. Methenyltetrahydrofolate cyclohydrolase (EC 3.5.4.9), encoded by NC_014370_1_972 or NC_014371_1_355.
- 5,10-Methylenetetrahydrofolate + Nicotinamide adenine dinucleotide phosphate <=> 5,10-Methenyltetrahydrofolate + Nicotinamide adenine dinucleotide phosphate - reduced in the cytosol. Methylenetetrahydrofolate dehydrogenase (NADP) (EC 1.5.1.5), encoded by NC_014370_1_972.
- H2O + 5,10-Methenyltetrahydrofolate => 5-Formyltetrahydrofolate + H+ in the cytosol. Tetrahydrofolate aminomethyltransferase (EC 2.1.2.10), encoded by NC_014370_1_629.
- 5-Formyltetrahydrofolate + ATP => ADP + 5,10-Methenyltetrahydrofolate + Phosphate in the cytosol. 5 formethyltetrahydrofolate cyclo ligase (EC 6.3.3.2), encoded by NC_014370_1_653.
- 5-Formyltetrahydrofolate + L-Glutamate + H+ => 5,6,7,8-Tetrahydrofolate + N-Formyl-L-glutamate in the cytosol. 5-Formyltetrahydrofolate (EC 2.1.2.5), encoded by NC_014371_1_323.
- ATP + Formate + 5,6,7,8-Tetrahydrofolate => 10-Formyltetrahydrofolate + ADP + Phosphate in the cytosol. Formate-tetrahydrofolate ligase (EC 6.3.4.3), encoded by NC_014370_1_972 or NC_014371_1_355.
- L-Glutamate + 5forthf c <=> H+ + 5,6,7,8-Tetrahydrofolate + N-Formimidoyl-L-glutamate in the cytosol. Formimidoyltransferase cyclodeaminase (EC 4.3.1.4), encoded by NC_014371_1_323.
- Glycine + Nicotinamide adenine dinucleotide + 5,6,7,8-Tetrahydrofolate => CO2 + 5,10-Methylenetetrahydrofolate + Nicotinamide adenine dinucleotide - reduced + Ammonium in the cytosol. Glycine Cleavage System (EC 2.1.2.10), encoded by NC_014371_1_308 or (NC_014371_1_308 and NC_014371_1_309 and NC_014371_1_310 and NC_014371_1_312) or (NC_014371_1_308 and NC_014371_1_309 and NC_014371_1_310 and NC_014371_1_311 and NC_014371_1_312).
- 2 H+ + 5,10-Methylenetetrahydrofolate + Nicotinamide adenine dinucleotide phosphate - reduced => 5-Methyltetrahydrofolate + Nicotinamide adenine dinucleotide phosphate in the cytosol. 5 10 methylenetetrahydrofolatereductase  NADPH (EC 1.5.1.20), encoded by NC_014370_1_433.
- Glycolaldehyde + H2O + Nicotinamide adenine dinucleotide => Glycolate + 2 H+ + Nicotinamide adenine dinucleotide - reduced in the cytosol. Glycolaldehyde dehydrogenase (EC 1.2.1.21), no gene assigned.
- ATP + 2 Amino 4 hydroxy 6 hydroxymethyl 7 8 dihydropteridine => AMP + H+ + 2 Amino 4 hydroxy 6 hydroxymethyl 7 8 dihydropteridine diphosphate C7H8N5O8P2 in the cytosol. 2-amino-4-hydroxy-6-hydroxymethyldihydropteridine diphosphokinase, encoded by NC_014370_1_494.
- 4-Aminobenzoate + 2 Amino 4 hydroxy 6 hydroxymethyl 7 8 dihydropteridine diphosphate C7H8N5O8P2 => Dihydropteroate + Diphosphate in the cytosol. Dihydropteroate synthase (EC 2.5.1.15), encoded by NC_014370_1_1223.

Genes: NC_014371_1_408, NC_014370_1_1223, NC_014370_1_653, NC_014370_1_972, NC_014371_1_355, NC_014371_1_323, NC_014371_1_308, NC_014371_1_309, NC_014371_1_310, NC_014371_1_312, NC_014371_1_311, NC_014370_1_494, NC_014370_1_433, NC_014370_1_629